Fatty Acid Degradation in [Clostridium] sp. 2789STDY5834924 (metagenomic species pangenome msp_0906)
Subsystem of Gut microbiome atlas model msp_0906, a genome-scale metabolic model of [Clostridium] sp. 2789STDY5834924 (metagenomic species pangenome msp_0906). It holds 12 reactions.
The model file names no subsystems; reactions are grouped by the subsystem or pathway that their identifiers have in BiGG, VMH, KEGG or MetaCyc, so a group may be only a fragment of its pathway.

- CoA + Acetoacetyl-CoA -> 2 Acetyl-CoA in the cytosol. Acetyl-CoA:acetyl-CoA C-acetyltransferase (EC 2.3.1.16, 2.3.1.9), no gene assigned.
- FADH2 + (2E)-Hexadecenoyl-CoA -> FAD + Palmitoyl-CoA in the cytosol. Palmitoyl-CoA:oxygen 2-oxidoreductase (EC 1.3.3.6, 1.3.99.3, 1.3.99.13, 1.3.99.-), no gene assigned.
- NADH + H+ + Acetoacetyl-CoA -> NAD + (S)-3-Hydroxybutyryl-CoA in the cytosol. (S)-3-Hydroxybutanoyl-CoA:NAD+ oxidoreductase (EC 1.1.1.35, 1.1.1.211), no gene assigned.
- (S)-3-Hydroxybutyryl-CoA <-> H2O + Crotonyl-CoA in the cytosol. (S)-3-Hydroxybutanoyl-CoA hydro-lyase (EC 4.2.1.17), no gene assigned.
- Crotonyl-CoA + FADH2 -> FAD + Butyryl-CoA in the cytosol. Butanoyl-CoA:oxygen 2-oxidoreductase (EC 1.3.3.6, 1.3.99.2, 1.3.99.3, 1.3.99.-), no gene assigned.
- FADH2 + (2E)-Octenoyl-CoA -> FAD + Octanoyl-CoA in the cytosol. Octanoyl-CoA:oxygen 2-oxidoreductase (EC 1.3.3.6, 1.3.99.3, 1.3.99.13, 1.3.99.-), no gene assigned.
- FADH2 + (2E)-Dodecenoyl-CoA -> FAD + Lauroyl-CoA in the cytosol. Lauroyl-CoA:(acceptor) 2,3-oxidoreductase (EC 1.3.3.6, 1.3.99.3, 1.3.99.13, 1.3.99.-), no gene assigned.
- FADH2 + (2E)-Tetradecenoyl-CoA -> FAD + Myristoyl-CoA in the cytosol. Tetradecanoyl-CoA:(acceptor) 2,3-oxidoreductase (EC 1.3.3.6, 1.3.99.3, 1.3.99.13, 1.3.99.-), no gene assigned.
- FADH2 + (2E)-Hexenoyl-CoA -> FAD + Hexanoyl-CoA in the cytosol. Hexanoyl-CoA:(acceptor) 2,3-oxidoreductase (EC 1.3.3.6, 1.3.99.2, 1.3.99.3, 1.3.99.13, 1.3.99.-), no gene assigned.
- FADH2 + (2E)-Decenoyl-CoA -> FAD + Decanoyl-CoA in the cytosol. Decanoyl-CoA:(acceptor) 2,3-oxidoreductase (EC 1.3.3.6, 1.3.99.3, 1.3.99.13, 1.3.99.-), no gene assigned.
- NADH + H+ + RCHO -> NAD + 1-Alcohol in the cytosol. primary_alcohol:NAD+ oxidoreductase (EC 1.1.1.1, 1.1.1.71), no gene assigned.
- NAD + Reduced rubredoxin <-> NADH + H+ + Oxidized rubredoxin in the cytosol. Rubredoxin:NAD+ oxidoreductase (EC 1.18.1.1, 1.18.1.4), no gene assigned.